Pathway: Flagellar assembly - Actinobacillus pleuropneumoniae JL03 (serotype 3)
KEGG pathway apj02040
Organism: Actinobacillus pleuropneumoniae JL03 (serotype 3) (Prokaryotes > Bacteria > other Gammaproteobacteria > Actinobacillus)
The steps and any description are KEGG's general ones. This genome's genes are matched to them by orthology.
Class: Cellular Processes > Cell motility

Genes:
* APJL_1690: amino acid ABC transporter, substrate-binding [K02424]
* rpoD (APJL_1500): RNA polymerase sigma factor [K03086]
